Exchange and demand reactions in Pseudoxanthomonas suwonensis
Subsystem of KBase model GCF_000972865.1, a genome-scale metabolic model of Pseudoxanthomonas suwonensis. It holds 61 reactions.

Boundary reactions, extracellular space, leaves the system: CO2; L-Alanine; Succinate; Fumarate; L-Arginine; (R)-3-Hydroxybutanoate; GLCN; Ornithine; Nitrate; Salicin; Sorbitol; Dulcose; D-Mannose; Hg2+; D-Mannitol; Sucrose; Maltose; 2-Oxoglutarate; Glucuronate; ocdca; Nitrite; Ubiquinone-8; Palmitate; Ursin; Xylose; Spermidine; H2S2O3; Ubiquinol-8; 4-Hydroxy-benzylalcohol; Cd2+; Cbl; D-Galacturonate; Myristic acid; L-Glutamate; GLUM; PPi; Putrescine; Pb; N-Acetyl-D-glucosamine; TRHL; L-Proline; D-Fructose.

Boundary reactions, extracellular space, both ways: Co2+; Mg; Zn2+; Mn2+; Cl-; fe3; D-Glucose; NH3; Na+; Phosphate; Ca2+; K+; O2; H+; H2O; Cu2+; Sulfate.

Boundary reactions, cytosol, leaves the system: S-Adenosyl-4-methylthio-2-oxobutanoate; Biomass.